One subsystem of AGORA2 Salmonella enterica subsp enterica serovar Mississippi str 2010K 1406, a genome-scale metabolic model of Salmonella enterica subsp enterica serovar Mississippi str 2010K 1406, version 2.01: 30 reactions and 31 genes.

1. 3-deoxy-D-manno-octulosonic-acid 8-phosphate synthease, reversible, EC 2.5.1.55
   D-Arabinose 5-phosphate + Water + Phosphoenolpyruvate <=> 3-Deoxy-D-manno-octulosonate 8-phosphate + hydrogenphosphate  (cytosol)
   Genes: B389_RS0121565
   MetaNetX MNXR3176

2. 3-deoxy-manno-octulosonate-8-phosphatase, EC 3.1.3.45
   Water + 3-Deoxy-D-manno-octulosonate 8-phosphate => 3-Deoxy-D-manno-2-octulosonate + hydrogenphosphate  (cytosol)
   Genes: B389_RS0119870 or WP_000030026.1
   MetaNetX MNXR3175

3. 3-deoxy-manno-octulosonate cytidylyltransferase, EC 2.7.7.38
   CTP + 3-Deoxy-D-manno-2-octulosonate => CMP-3-deoxy-D-manno-octulosonate + Diphosphate  (cytosol)
   Genes: (WP_000011576.1 or B389_RS0123085) or (B389_RS0102645 or WP_000922419.1)
   MetaNetX MNXR69298

4. 3-deoxy-D-manno-octulosonic acid transferase, EC 2.4.99.13
   CMP-3-deoxy-D-manno-octulosonate + KDO-lipid IV(A) <=> CMP + proton + KDO(2)-lipid IV(A)  (cytosol)
   MetaNetX MNXR3620

5. Endotoxin Synthesis (lauroyl transferase), EC 2.3.1.-
   Dodecanoyl-ACP (n-C12:0ACP) + KDO(2)-lipid IV(A) => acyl carrier protein + KDO(2)-lipid IV(A) with laurate  (cytosol)
   Genes: B389_RS0101940 or B389_RS0105860 or WP_000163973.1 or B389_RS0103920
   MetaNetX MNXR37169

6. Endotoxin Synthesis (myristoyl transferase), EC 2.3.1.-
   KDO(2)-lipid IV(A) with laurate + Myristoyl-ACP (n-C14:0ACP) => acyl carrier protein + KDO(2)-lipid (A)  (cytosol)
   Genes: WP_049801633.1
   MetaNetX MNXR26675

7. heptosyltransferase I (LPS core synthesis), EC 2.4.1.-
   ADP-L-glycero-D-manno-heptose + KDO(2)-lipid (A) => ADP + proton + heptosyl-kdo2-lipidA  (cytosol)
   Genes: B389_RS0118610
   MetaNetX MNXR2941

8. heptosyltransferase II (LPS core synthesis), EC 2.4.1.-
   ADP-L-glycero-D-manno-heptose + heptosyl-kdo2-lipidA => ADP + proton + heptosyl-heptosyl-kdo2-lipidA  (cytosol)
   Genes: B389_RS0118615
   MetaNetX MNXR2942

9. LPS heptose kinase I (LPS core synthesis), EC 2.7.1.166
   ATP + heptosyl-heptosyl-kdo2-lipidA => ADP + proton + phospho-heptosyl-heptosyl-kdo2-lipidA  (cytosol)
   Genes: B389_RS0118560
   MetaNetX MNXR69227

10. heptosyltransferase III (LPS core synthesis), EC 2.4.1.-
   ADP-L-glycero-D-manno-heptose + phospho-heptosyl-heptosyl-kdo2-lipidA => ADP + proton + heptosyl-phospho-heptosyl-heptosyl-kdo2-lipidA  (cytosol)
   Genes: B389_RS0118550
   MetaNetX MNXR83108

11. LPS heptose kinase II (LPS core synthesis), EC 2.7.1.167
   ATP + heptosyl-phospho-heptosyl-heptosyl-kdo2-lipidA => ADP + proton + phospho-heptosyl-phospho-heptosyl-heptosyl-kdo2-lipidA  (cytosol)
   MetaNetX MNXR69228

12. 3-deoxy-D-manno-octulosonic acid transferase III (LPS core biosynthesis), EC 2.4.99.12
   CMP-3-deoxy-D-manno-octulosonate + phospho-heptosyl-phospho-heptosyl-heptosyl-kdo2-lipidA => CMP + proton + kdo-phospho-heptosyl-phospho-heptosyl-heptosyl-kdo2-lipidA  (cytosol)
   Genes: B389_RS0118595
   MetaNetX MNXR69478

13. rhamnosyltransferase I (LPS core biosynthesis), EC 2.4.1.-
   dTDP-L-rhamnose + kdo-phospho-heptosyl-phospho-heptosyl-heptosyl-kdo2-lipidA => dTDP + proton + inner core oligosaccharide lipid A (E coli)  (cytosol)
   MetaNetX MNXR94267

14. glucosyltransferase I (LPS core synthesis), EC 2.4.1.-
   inner core oligosaccharide lipid A (E coli) + UDPglucose => glucosyl-inner core oligosaccharide lipid A + proton + UDP  (cytosol)
   Genes: B389_RS0118555
   MetaNetX MNXR94192

15. galactosyltransferase I (LPS core synthesis), EC 2.4.1.-
   glucosyl-inner core oligosaccharide lipid A + UDPglucose => galactosyl-glucosyl-inner core oligosaccharide lipid A + proton + UDP  (cytosol)
   Genes: B389_RS0118575
   MetaNetX MNXR69104

16. glucosyltransferase II (LPS core synthesis), EC 2.4.1.-
   galactosyl-glucosyl-inner core oligosaccharide lipid A + UDPglucose => glucosyl-galactosyl-glucosyl-inner core oligosaccharide lipid A + proton + UDP  (cytosol)
   MetaNetX MNXR69158

17. glucosyltransferase III (LPS core synthesis), EC 2.4.1.-
   glucosyl-galactosyl-glucosyl-inner core oligosaccharide lipid A + UDPglucose => glucosyl-glucosyl-galactosyl-glucosyl-inner core oligosaccharide lipid A + proton + UDP  (cytosol)
   MetaNetX MNXR69159

18. heptosyltransferase IV (LPS core synthesis), EC 2.4.1.56
   ADP-L-glycero-D-manno-heptose + glucosyl-glucosyl-galactosyl-glucosyl-inner core oligosaccharide lipid A => ADP + core oligosaccharide lipid A + proton  (cytosol)
   Genes: B389_RS0118600
   MetaNetX MNXR83109

19. 3-deoxy-D-manno-octulosonic acid transferase, EC 2.4.99.12
   CMP-3-deoxy-D-manno-octulosonate + 2,3,23-Tetrakis(beta-hydroxymyristoyl)-D-glucosaminyl-1,6-beta-D-glucosamine 1,4-bisphosphate => CMP + proton + KDO-lipid IV(A)  (cytosol)
   MetaNetX MNXR3619

20. sedoheptulose 7-phosphate isomerase (reversible), EC 5.3.1.-
   Sedoheptulose 7-phosphate <=> D-Glycero-D-manno-heptose 7-phosphate  (cytosol)
   MetaNetX MNXR19002

21. D-glycero-D-manno-heptose 7-phosphate kinase, EC 2.7.1.167, 2.7.7.70
   ATP + D-Glycero-D-manno-heptose 7-phosphate => ADP + D-Glycero-D-manno-heptose 1,7-bisphosphate + proton  (cytosol)
   MetaNetX MNXR58824

22. D-glycero-D-manno-heptose 1,7-bisphosphate phosphatase, EC 3.1.3.82, 3.1.3.83
   D-Glycero-D-manno-heptose 1,7-bisphosphate + Water => D-Glycero-D-manno-heptose 1-phosphate + hydrogenphosphate  (cytosol)
   Genes: B389_RS0122645 or WP_000830108.1
   MetaNetX MNXR2786

23. D-glycero-D-manno-hepose 1-phosphate adenyltransferase, EC 2.7.1.167, 2.7.7.70
   ATP + D-Glycero-D-manno-heptose 1-phosphate + proton => ADP-D-glycero-D-manno-heptose + Diphosphate  (cytosol)
   MetaNetX MNXR74523

24. ADP-D-glycero-D-manno-heptose epimerase, EC 5.1.3.20
   ADP-D-glycero-D-manno-heptose => ADP-L-glycero-D-manno-heptose  (cytosol)
   Genes: B389_RS0118620
   MetaNetX MNXR74422

25. dTDP-4-dehydrorhamnose reductase, reversible, EC 1.1.1.133
   dTDP-4-dehydro-6-deoxy-L-mannose(2-) + proton + Nicotinamide adenine dinucleotide phosphate - reduced <=> dTDP-L-rhamnose + Nicotinamide adenine dinucleotide phosphate  (cytosol)
   MetaNetX MNXR69950

26. UDP-3-O-acetylglucosamine deacetylase, EC 3.5.1.108
   Water + UDP-3-O-(3-hydroxytetradecanoyl)-N-acetylglucosamine => Acetate + UDP-3-O-(3-hydroxytetradecanoyl)-D-glucosamine  (cytosol)
   Genes: WP_000595487.1 or B389_RS0103115
   MetaNetX MNXR56025

27. UDP-3-O-(3-hydroxymyristoyl)glucosamine acyltransferase, EC 2.3.1.191
   (R)-3-Hydroxytetradecanoyl-[acyl-carrier protein] + UDP-3-O-(3-hydroxytetradecanoyl)-D-glucosamine => acyl carrier protein + proton + UDP-2,3-bis(3-hydroxytetradecanoyl)glucosamine  (cytosol)
   Genes: B389_RS0102625
   MetaNetX MNXR38093

28. Lipid A disaccaride synthase, EC 2.4.1.182
   2,3-Bis(3-hydroxytetradecanoyl)-beta-D-glucosaminyl 1-phosphate + UDP-2,3-bis(3-hydroxytetradecanoyl)glucosamine => proton + Lipid A Disaccharide + UDP  (cytosol)
   Genes: WP_000741216.1 or B389_RS0102610
   MetaNetX MNXR55674

29. Tetraacyldisaccharide 4kinase, EC 2.7.1.130
   ATP + Lipid A Disaccharide => ADP + proton + 2,3,23-Tetrakis(beta-hydroxymyristoyl)-D-glucosaminyl-1,6-beta-D-glucosamine 1,4-bisphosphate  (cytosol)
   Genes: B389_RS0123100 or WP_000561695.1
   MetaNetX MNXR5010

30. UDP-sugar hydrolase, EC 3.6.1.45
   Water + UDP-2,3-bis(3-hydroxytetradecanoyl)glucosamine => 2 proton + 2,3-Bis(3-hydroxytetradecanoyl)-beta-D-glucosaminyl 1-phosphate + UMP  (cytosol)
   Genes: B389_RS0120300
   MetaNetX MNXR5314

Subsystem: Lipopolysaccharide biosynthesis